571933.10 (emmamglass/ProbioticsAndWomensHealth): Vitamin B6 metabolism
Organism: Piscibacillus halophilus
6 reactions and 5 genes.
The model file names no subsystems; reactions are grouped by the subsystem or pathway that their identifiers have in BiGG, VMH, KEGG or MetaCyc, so a group may be only a fragment of its pathway.
The model names genes by KEGG entries, such as rru:Rru_A1059. These are probably homologs, not this organism's own genes.

1. PYRIDOXINE-4-DEHYDROGENASE-RXN, EC 1.1.1.65
   Pyridoxol + NADP <=> Pyridoxal + NADPH + H+  (cytosol)
   Genes: rru:Rru_A1059 or bur:Bcep18194_B2855

2. Rxnbwi-11.D, EC 2.7.1.35
   ATP + Pyridoxal <=> Pyridoxal phosphate + ADP + H+  (cytosol)
   Genes: vim:GWK91_00740

3. NAD-dependent threonine 4-phosphate dehydrogenase, EC 1.1.1.262
   4-(Phosphonooxy)-threonine + NAD <=> 2-Amino-3-oxo-4-phosphonooxybutyrate + NADH + H+  (cytosol)
   Genes: axn:AX27061_1726 or rhj:HZY79_12550

4. rxn05116
   H+ + 2-Amino-3-oxo-4-phosphonooxybutyrate => 3-Amino-2-oxopropyl phosphate + CO2  (cytosol)
   Genes: axn:AX27061_1726 or rhj:HZY79_12550

5. 2.7.1.35 (Plastidal), EC 2.7.1.-
   ATP + Pyridoxol <=> Pyridoxine phosphate + ADP + H+  (cytosol)
   Genes: vim:GWK91_00740

6. 2.7.1.35 (Plastidal)
   PM + ATP <=> Pyridoxamine phosphate + ADP + H+  (cytosol)
   Genes: vim:GWK91_00740